A KEGG organism pathway
Organism: Salmonella enterica subsp. enterica serovar Enteritidis EC20090531 (Prokaryotes > Bacteria > Enterobacteria > Salmonella)
Genes are placed on KEGG's reference pathway by orthology. The organism may not use every step.

[Interactions and regulation (reference wiring, genes placed by orthology)]
AU40_06305 [cheA] activates AU40_06330 [cheY], AU40_06325 [cheB] and AU40_12995 [cheV] by phosphorylation.
AU40_06325 [cheB] activates and inhibits AU40_17165 [mcp] group (AU40_17165 [mcp], AU40_19535 [mcp], AU40_26810 [tsr], AU40_06315 [tar], AU40_17540 [tar], AU40_08295 [trg]) and AU40_17545 [aer] by demethylation.
AU40_17545 [aer] activates the complex of AU40_06310 [cheW] + AU40_06305 [cheA].
AU40_17165 [mcp] group activates the complex of AU40_06310 [cheW] + AU40_06305 [cheA].
AU40_06330 [cheY] acts indirectly on the complex of fliN + fliM + fliG.
The complex of fliN + fliM + fliG acts indirectly on the complex of AU40_06295 [motA] + motB.
AU40_06320 [cheR] activates and inhibits AU40_17165 [mcp] group and AU40_17545 [aer] by methylation.
AU40_06335 [cheZ] inhibits AU40_06330 [cheY] by dephosphorylation.
fliN inhibits AU40_06330 [cheY] by dephosphorylation.
Maltose activates malE.
malE activates AU40_06315 [tar]/AU40_17540 [tar].
AU40_06315 [tar]/AU40_17540 [tar] activates the complex of AU40_06310 [cheW] + AU40_06305 [cheA].
D-Ribose activates AU40_21280 [rbsB].
AU40_21280 [rbsB] activates AU40_08295 [trg].
AU40_08295 [trg] activates the complex of AU40_06310 [cheW] + AU40_06305 [cheA].
D-Galactose activates AU40_12345 [mglB].
AU40_12345 [mglB] activates AU40_08295 [trg].
Dipeptide activates AU40_19840 [dppA].
Serine activates AU40_26810 [tsr].
AU40_26810 [tsr] activates the complex of AU40_06310 [cheW] + AU40_06305 [cheA].
L-Aspartate activates AU40_06315 [tar]/AU40_17540 [tar].

[Genes]
AU40_17165: chemotaxis protein [K03406]
AU40_19535: chemotaxis protein [K03406]
AU40_26810: chemotaxis protein [K05874]
AU40_06315: chemotaxis protein [K05875]
AU40_17540: chemotaxis protein [K05875]
AU40_08295: chemotaxis protein [K05876]
AU40_17545: aerotaxis receptor Aer [K03776]
malE (AU40_23115): maltose ABC transporter substrate-binding protein MalE [K10108]
AU40_21280: D-ribose ABC transporter substrate-binding protein [K10439]
AU40_12345: sugar ABC transporter substrate-binding protein [K10540]
AU40_19840: peptide ABC transporter substrate-binding protein [K12368]
AU40_06305: chemotaxis protein CheA [K03407; EC 2.7.13.3]
AU40_06310: chemotaxis protein CheW [K03408]
AU40_06330: two-component system response regulator [K03413]
AU40_06335: protein phosphatase CheZ [K03414]
AU40_06325: chemotaxis response regulator protein-glutamate methylesterase [K03412; EC 3.1.1.61, 3.5.1.44]
AU40_12995: chemotaxis protein CheV [K03415]
AU40_06320: chemotaxis protein CheR [K00575; EC 2.1.1.80]
fliG (AU40_06035): flagellar motor switch protein FliG [K02410]
fliM (AU40_06005): flagellar motor switch protein FliM [K02416]
fliN (AU40_06000): flagellar motor switch protein FliN [K02417]
AU40_06295: flagellar motor stator protein MotA [K02556]
motB (AU40_06300): flagellar motor protein MotB [K02557]

The pathway described above: Bacterial chemotaxis - Salmonella enterica subsp. enterica serovar Enteritidis EC20090531
KEGG pathway senq02030
Class: Cellular Processes > Cell motility

Chemotaxis is the process by which cells sense chemical gradients in their environment and then move towards more favorable conditions. In chemotaxis, events at the receptors control autophosphorylation of the CheA histidine kinase, and the phosphohistidine is the substrate for the response regulator CheY, which catalyzes the transfer of the phosphoryl group to a conserved aspartate. The resulting CheY-P can interact with the switch mechanism in the motor. This interaction causes a change in behavior, such as in direction or speed of rotation of flagella.
